Biosynthesis of secondary metabolites - Moorella thermoacetica ATCC 39073 (part 2 of 2)
KEGG pathway mta01110
Organism: Moorella thermoacetica ATCC 39073 (Prokaryotes > Bacteria > Clostridia > Neomoorella)
Genes are placed on KEGG's reference pathway by orthology. The organism may not use every step.

Further reactions:
  Indoleglycerol phosphate <=> Indole. Indoleglycerol phosphate <=> Indole + D-Glyceraldehyde 3-phosphate (R02340, EC 4.2.1.20). Catalysed by tryptophan synthase alpha chain: Moth_1336; tryptophan synthase beta chain: Moth_1337.
  L-Methionine <=> S-Adenosyl-L-methionine. Orthophosphate + Diphosphate + S-Adenosyl-L-methionine <=> ATP + L-Methionine + H2O (R00177, EC 2.5.1.6). Catalysed by S-adenosylmethionine synthetase: Moth_0894.
  Acetyl-CoA + Oxaloacetate <=> Citrate. Citrate + CoA <=> Acetyl-CoA + H2O + Oxaloacetate (R00351, EC 2.3.3.5). Catalysed by 2-methylcitrate synthase: Moth_1122.
  Citrate <=> cis-Aconitate. Citrate <=> cis-Aconitate + H2O (R01325, EC 4.2.1.3). Catalysed by aconitate hydratase A / 2-methylisocitrate dehydratase: Moth_1882.
  cis-Aconitate <=> Isocitrate. Isocitrate <=> cis-Aconitate + H2O (R01900, EC 4.2.1.3). Catalysed by aconitate hydratase A / 2-methylisocitrate dehydratase: Moth_1882.
  dTDP-glucose <=> dTDP-4-oxo-6-deoxy-D-glucose. dTDP-glucose <=> dTDP-4-oxo-6-deoxy-D-glucose + H2O (R06513, EC 4.2.1.46). Catalysed by dTDP-glucose 4,6-dehydratase: Moth_0163.
  dTDP-4-oxo-6-deoxy-D-glucose <=> dTDP-4-dehydro-beta-L-rhamnose (R06514, EC 5.1.3.13). Catalysed by dTDP-4-dehydrorhamnose 3,5-epimerase: Moth_0165.
  L-Arogenate <=> L-Phenylalanine. L-Arogenate <=> L-Phenylalanine + H2O + CO2 (R00691, EC 4.2.1.51). Catalysed by prephenate dehydratase: Moth_1334.
  trans,trans-Farnesyl diphosphate <=> di-trans,poly-cis-Undecaprenyl diphosphate. trans,trans-Farnesyl diphosphate + 8 Isopentenyl diphosphate <=> di-trans,poly-cis-Undecaprenyl diphosphate + 8 Diphosphate (R06447, EC 2.5.1.31). Catalysed by undecaprenyl diphosphate synthase: Moth_1038.
  trans,trans-Farnesyl diphosphate <=> all-trans-Heptaprenyl diphosphate. trans,trans-Farnesyl diphosphate + 4 Isopentenyl diphosphate <=> all-trans-Heptaprenyl diphosphate + 4 Diphosphate (R09247, EC 2.5.1.30). Catalysed by heptaprenyl diphosphate synthase component 2: Moth_1252.
  Acyl-carrier protein + Malonyl-CoA <=> Malonyl-[acyl-carrier protein]. Malonyl-CoA + Acyl-carrier protein <=> CoA + Malonyl-[acyl-carrier protein] (R01626, EC 2.3.1.39). Catalysed by [acyl-carrier-protein] S-malonyltransferase: Moth_0947.
  Acetyl-CoA <=> Malonyl-CoA. ATP + Acetyl-CoA + HCO3- <=> ADP + Orthophosphate + Malonyl-CoA (R00742, EC 6.4.1.2). Catalysed by acetyl-CoA carboxylase, biotin carboxylase subunit: Moth_1524.
  Acetate <=> Acetyl-CoA. ATP + Acetate + CoA <=> AMP + Diphosphate + Acetyl-CoA (R00235, EC 6.2.1.1). Catalysed by acetyl-CoA synthetase: Moth_2170.
  Malonyl-CoA <=> Dodecanoyl-[acyl-carrier protein]. Malonyl-CoA + Acetyl-CoA <=> Dodecanoyl-[acyl-carrier protein] (R11671). Catalysed by 3-oxoacyl-[acyl-carrier protein] reductase: Moth_0426, Moth_0948; [acyl-carrier-protein] S-malonyltransferase: Moth_0947.
  L-Aspartate <=> Oxaloacetate. L-Aspartate + 2-Oxoglutarate <=> Oxaloacetate + L-Glutamate (R00355, EC 2.6.1.1). Catalysed by aspartate aminotransferase: Moth_1490.
  Oxaloacetate <=> Phosphoenolpyruvate. ATP + Oxaloacetate <=> ADP + Phosphoenolpyruvate + CO2 (R00341, EC 4.1.1.49). Catalysed by phosphoenolpyruvate carboxykinase (ATP): Moth_0633, Moth_1893.
  Pyruvate <=> Phosphoenolpyruvate. ATP + Pyruvate <=> ADP + Phosphoenolpyruvate (R00200, EC 2.7.1.40). Catalysed by pyruvate kinase: Moth_1867.
  Pyruvate <=> Acetyl-CoA. Pyruvate + CoA + NAD+ <=> Acetyl-CoA + CO2 + NADH + H+ (R00209, EC 1.2.1.104). Catalysed by dihydrolipoyl dehydrogenase: Moth_1763.
  Pyruvate <=> Acetyl-CoA. 2 Reduced ferredoxin + Acetyl-CoA + CO2 + 2 H+ <=> 2 Oxidized ferredoxin + Pyruvate + CoA (R01196, EC 1.2.7.1, 1.2.7.11). Catalysed by pyruvate ferredoxin oxidoreductase alpha subunit: Moth_0378, Moth_1922; pyruvate ferredoxin oxidoreductase beta subunit: Moth_0379, Moth_1921; pyruvate ferredoxin oxidoreductase delta subunit: Moth_0377, Moth_1923; pyruvate ferredoxin oxidoreductase gamma subunit: Moth_0376, Moth_1924; 2-oxoglutarate/2-oxoacid ferredoxin oxidoreductase subunit alpha: Moth_0033, Moth_1984; 2-oxoglutarate/2-oxoacid ferredoxin oxidoreductase subunit beta: Moth_0034, Moth_1985; pyruvate-ferredoxin/flavodoxin oxidoreductase: Moth_0064.
  4-Coumarate <=> 4-Hydroxystyrene. 4-Coumarate <=> 4-Hydroxystyrene + CO2 (R02952, EC 4.1.1.102). Catalysed by flavin prenyltransferase: Moth_0094.
  L-Tyrosine <=> 3-(4-Hydroxyphenyl)pyruvate. L-Tyrosine + 2-Oxoglutarate <=> 3-(4-Hydroxyphenyl)pyruvate + L-Glutamate (R00734, EC 2.6.1.1, 2.6.1.9). Catalysed by aspartate aminotransferase: Moth_1490; histidinol-phosphate aminotransferase: Moth_0515.
  Dimethylallyl diphosphate <=> tRNA containing 6-isopentenyladenosine. Dimethylallyl diphosphate + tRNA adenine <=> Diphosphate + tRNA containing 6-isopentenyladenosine (R01122, EC 2.5.1.75). Catalysed by tRNA dimethylallyltransferase: Moth_1115.
  Dimethylallyl diphosphate <=> 1-Hydroxy-2-methyl-2-butenyl 4-diphosphate. Dimethylallyl diphosphate + 2 Oxidized ferredoxin + H2O <=> 1-Hydroxy-2-methyl-2-butenyl 4-diphosphate + 2 Reduced ferredoxin + 2 H+ (R08210, EC 1.17.7.4). Catalysed by 4-hydroxy-3-methylbut-2-en-1-yl diphosphate reductase: Moth_1329.
  Chorismate <=> 3-[(1-Carboxyvinyl)oxy]benzoate. Chorismate <=> 3-[(1-Carboxyvinyl)oxy]benzoate + H2O (R10666, EC 4.2.1.151). Catalysed by chorismate dehydratase: Moth_1845.
  3-[(1-Carboxyvinyl)oxy]benzoate <=> 6-Amino-6-deoxyfutalosine. S-Adenosyl-L-methionine + 3-[(1-Carboxyvinyl)oxy]benzoate + H2O <=> 6-Amino-6-deoxyfutalosine + L-Methionine + HCO3- (R10667, EC 2.5.1.120). Catalysed by aminodeoxyfutalosine synthase: Moth_1846.
  Dehypoxanthine futalosine <=> Cyclic dehypoxanthine futalosine. Dehypoxanthine futalosine + S-Adenosyl-L-methionine <=> Cyclic dehypoxanthine futalosine + 5'-Deoxyadenosine + L-Methionine (R08588, EC 1.21.98.1). Catalysed by cyclic dehypoxanthinyl futalosine synthase: Moth_1844.
  2-Oxoglutarate <=> Succinyl-CoA. 2 Reduced ferredoxin + Succinyl-CoA + CO2 + 2 H+ <=> 2 Oxidized ferredoxin + 2-Oxoglutarate + CoA (R01197, EC 1.2.7.11, 1.2.7.3). Catalysed by 2-oxoglutarate/2-oxoacid ferredoxin oxidoreductase subunit alpha: Moth_0033, Moth_1984; 2-oxoglutarate/2-oxoacid ferredoxin oxidoreductase subunit beta: Moth_0034, Moth_1985; 2-oxoglutarate ferredoxin oxidoreductase subunit delta: Moth_0036; 2-oxoglutarate ferredoxin oxidoreductase subunit gamma: Moth_1986.
  2-Oxoglutarate <=> Succinyl-CoA. 2-Oxoglutarate + CoA + NAD+ <=> Succinyl-CoA + CO2 + NADH + H+ (R08549, EC 1.2.1.105). Catalysed by dihydrolipoyl dehydrogenase: Moth_1763.
  L-Glutamate <=> 2-Oxoglutarate. 2 L-Glutamate + NADP+ <=> L-Glutamine + 2-Oxoglutarate + NADPH + H+ (R00114, EC 1.4.1.13). Catalysed by glutamate synthase (NADPH) small chain: Moth_1517.
  L-Glutamate <=> L-Glutamyl 5-phosphate. ATP + L-Glutamate <=> ADP + L-Glutamyl 5-phosphate (R00239, EC 2.7.2.11). Catalysed by glutamate 5-kinase: Moth_0562.
  L-Glutamate <=> N-Acetyl-L-glutamate. Acetyl-CoA + L-Glutamate <=> CoA + N-Acetyl-L-glutamate (R00259, EC 2.3.1.1). Catalysed by glutamate N-acetyltransferase / amino-acid N-acetyltransferase: Moth_2289.
  N-Acetyl-L-glutamate <=> N-Acetyl-L-glutamate 5-phosphate. ATP + N-Acetyl-L-glutamate <=> ADP + N-Acetyl-L-glutamate 5-phosphate (R02649, EC 2.7.2.8). Catalysed by acetylglutamate kinase: Moth_2288.
  Uroporphyrinogen I <=> Coproporphyrinogen I. Uroporphyrinogen I <=> Coproporphyrinogen I + 4 CO2 (R04972, EC 4.1.1.37). Catalysed by uroporphyrinogen decarboxylase: Moth_2111.
  3-Phospho-D-glycerate <=> 3-Phospho-D-glyceroyl phosphate. ATP + 3-Phospho-D-glycerate <=> ADP + 3-Phospho-D-glyceroyl phosphate (R01512, EC 2.7.2.3). Catalysed by phosphoglycerate kinase: Moth_0263.
  3-Phospho-D-glycerate <=> 3-Phosphonooxypyruvate. 3-Phospho-D-glycerate + NAD+ <=> 3-Phosphonooxypyruvate + NADH + H+ (R01513, EC 1.1.1.95). Catalysed by D-3-phosphoglycerate dehydrogenase / 2-oxoglutarate reductase: Moth_0020.
  L-Serine <=> Pyruvate. L-Serine <=> Pyruvate + Ammonia (R00220, EC 4.3.1.17). Catalysed by L-serine dehydratase: Moth_1946, Moth_1947.
  L-Serine <=> O-Phospho-L-serine. O-Phospho-L-serine + H2O <=> L-Serine + Orthophosphate (R00582, EC 3.1.3.3). Catalysed by phosphoserine phosphatase: Moth_1105.
  L-Cystathionine <=> L-Homocysteine. L-Cystathionine + H2O <=> L-Homocysteine + Ammonia + Pyruvate (R01286, EC 4.4.1.13). Catalysed by cysteine-S-conjugate beta-lyase: Moth_1990.
  L-Homocysteine <=> L-Methionine. 5-Methyltetrahydrofolate + L-Homocysteine <=> Tetrahydrofolate + L-Methionine (R00946, EC 2.1.1.13). Catalysed by 5-methyltetrahydrofolate--homocysteine methyltransferase: Moth_1207, Moth_2115.
  2-(2'-Methylthio)ethylmalic acid <=> 3-(2'-Methylthio)ethylmalic acid (R08620, EC 4.2.1.170). Catalysed by 3-isopropylmalate/(R)-2-methylmalate dehydratase large subunit: Moth_2254.
  2-Oxo-5-methylthiopentanoic acid <=> Homomethionine. 2-Oxo-5-methylthiopentanoic acid + L-Amino acid <=> Homomethionine + 2-Oxo acid (R08622, EC 2.6.1.-). Catalysed by branched-chain amino acid aminotransferase: Moth_2260.
  D-Glycerate <=> 2-Phospho-D-glycerate. D-Glycerate + ATP <=> 2-Phospho-D-glycerate + ADP (R08572, EC 2.7.1.165). Catalysed by glycerate 2-kinase: Moth_0404.
  2-Phospho-D-glycerate <=> Phosphoenolpyruvate. 2-Phospho-D-glycerate <=> Phosphoenolpyruvate + H2O (R00658, EC 4.2.1.11). Catalysed by enolase 1/2/3: Moth_0266.
  2-Phospho-D-glycerate <=> 3-Phospho-D-glycerate (R01518, EC 5.4.2.12). Catalysed by 2,3-bisphosphoglycerate-independent phosphoglycerate mutase: Moth_0265.
  Ammonia <=> Carbamoyl phosphate. ATP + Ammonia + HCO3- <=> ADP + Carbamoyl phosphate + H2O (R00150, EC 2.7.2.2). Catalysed by carbamate kinase: Moth_1948, Moth_2117.
  Ammonia <=> L-Glutamine. L-Glutamine + H2O <=> L-Glutamate + Ammonia (R00256, EC 3.5.1.2, 6.3.5.5). Catalysed by carbamoyl-phosphate synthase large subunit: Moth_0753, Moth_0882; carbamoyl-phosphate synthase small subunit: Moth_0881; phosphoribosylformylglycinamidine synthase subunit PurQ / glutaminase: Moth_2049.
  L-Proline <=> (S)-1-Pyrroline-5-carboxylate. L-Proline + NAD+ <=> (S)-1-Pyrroline-5-carboxylate + NADH + H+ (R01248, EC 1.5.1.2). Catalysed by pyrroline-5-carboxylate reductase: Moth_0860.
  L-Proline <=> (S)-1-Pyrroline-5-carboxylate. L-Proline + NADP+ <=> (S)-1-Pyrroline-5-carboxylate + NADPH + H+ (R01251, EC 1.5.1.2). Catalysed by pyrroline-5-carboxylate reductase: Moth_0860.
  Links Glycerol and Glycerone. Glycerol + NAD+ <=> Glycerone + NADH + H+ (R01034, EC 1.1.1.6). Catalysed by glycerol dehydrogenase: Moth_0464.
  Phosphatidylserine <=> Phosphatidylethanolamine. Phosphatidylserine <=> Phosphatidylethanolamine + CO2 (R02055, EC 4.1.1.65). Catalysed by phosphatidylserine decarboxylase: Moth_0455.
  Phosphatidate <=> CDP-diacylglycerol. CTP + Phosphatidate <=> Diphosphate + CDP-diacylglycerol (R01799, EC 2.7.7.41). Catalysed by phosphatidate cytidylyltransferase: Moth_1039.
  Phosphatidate <=> 1-Acyl-sn-glycerol 3-phosphate. Phosphatidate + CoA <=> 1-Acyl-sn-glycerol 3-phosphate + Acyl-CoA (R02241, EC 2.3.1.51). Catalysed by 1-acyl-sn-glycerol-3-phosphate acyltransferase: Moth_1330.
  1,2-Diacyl-sn-glycerol <=> Phosphatidate. ATP + 1,2-Diacyl-sn-glycerol <=> ADP + Phosphatidate (R02240, EC 2.7.1.107). Catalysed by diacylglycerol kinase (ATP): Moth_0596.
  ADP <=> ATP. ATP + NDP <=> ADP + Nucleoside triphosphate (R00331, EC 2.7.4.6). Catalysed by nucleoside-diphosphate kinase: Moth_0106.
  L-Glutamate 5-semialdehyde <=> L-Glutamyl 5-phosphate. L-Glutamate 5-semialdehyde + Orthophosphate + NADP+ <=> L-Glutamyl 5-phosphate + NADPH + H+ (R03313, EC 1.2.1.41). Catalysed by glutamate-5-semialdehyde dehydrogenase: Moth_0563.
  N-Acetyl-L-glutamate 5-semialdehyde <=> N-Acetyl-L-glutamate 5-phosphate. N-Acetyl-L-glutamate 5-semialdehyde + Orthophosphate + NADP+ <=> N-Acetyl-L-glutamate 5-phosphate + NADPH + H+ (R03443, EC 1.2.1.38). Catalysed by N-acetyl-gamma-glutamyl-phosphate reductase: Moth_2290.
  S-Adenosylmethioninamine + Putrescine <=> Spermidine. S-Adenosylmethioninamine + Putrescine <=> 5'-Methylthioadenosine + Spermidine (R01920, EC 2.5.1.16). Catalysed by spermidine synthase: Moth_1816.
  sn-Glycerol 3-phosphate <=> Glycerone phosphate. sn-Glycerol 3-phosphate + NAD+ <=> Glycerone phosphate + NADH + H+ (R00842, EC 1.1.1.94). Catalysed by glycerol-3-phosphate dehydrogenase (NAD(P)+): Moth_1320.
  sn-Glycerol 3-phosphate <=> Glycerone phosphate. sn-Glycerol 3-phosphate + NADP+ <=> Glycerone phosphate + NADPH + H+ (R00844, EC 1.1.1.94). Catalysed by glycerol-3-phosphate dehydrogenase (NAD(P)+): Moth_1320.
  sn-Glycerol 3-phosphate <=> 1-Acyl-sn-glycerol 3-phosphate. Acyl phosphate + sn-Glycerol 3-phosphate <=> 1-Acyl-sn-glycerol 3-phosphate + Orthophosphate (R12241, EC 2.3.1.275). Catalysed by acyl phosphate:glycerol-3-phosphate acyltransferase: Moth_1321.
  D-Ribulose 5-phosphate <=> D-Xylulose 5-phosphate (R01529, EC 5.1.3.1). Catalysed by ribulose-phosphate 3-epimerase: Moth_0914.
  2-Polyprenyl-6-methoxy-1,4-benzoquinone <=> 2-Polyprenyl-3-methyl-6-methoxy-1,4-benzoquinone. 2-Polyprenyl-6-methoxy-1,4-benzoquinone + S-Adenosyl-L-methionine <=> 2-Polyprenyl-3-methyl-6-methoxy-1,4-benzoquinone + S-Adenosyl-L-homocysteine (R08774). Catalysed by demethylmenaquinone methyltransferase / 2-methoxy-6-polyprenyl-1,4-benzoquinol methylase: Moth_1280.
  D-Fructose 6-phosphate <=> D-Fructose 1,6-bisphosphate. ATP + D-Fructose 6-phosphate <=> ADP + D-Fructose 1,6-bisphosphate (R00756, EC 2.7.1.11). Catalysed by 6-phosphofructokinase 1: Moth_1868; ATP-dependent phosphofructokinase / diphosphate-dependent phosphofructokinase: Moth_1234, Moth_1738.
  D-Fructose 1,6-bisphosphate <=> Glycerone phosphate + D-Glyceraldehyde 3-phosphate (R01068, EC 4.1.2.13). Catalysed by fructose 1,6-bisphosphate aldolase/phosphatase: Moth_2266; fructose-bisphosphate aldolase, class II: Moth_2404.
  D-Glyceraldehyde 3-phosphate <=> Glycerone phosphate (R01015, EC 5.3.1.1). Catalysed by triosephosphate isomerase (TIM): Moth_0264.
  D-Glyceraldehyde 3-phosphate <=> 3-Phospho-D-glyceroyl phosphate. D-Glyceraldehyde 3-phosphate + Orthophosphate + NAD+ <=> 3-Phospho-D-glyceroyl phosphate + NADH + H+ (R01061, EC 1.2.1.12). Catalysed by glyceraldehyde 3-phosphate dehydrogenase (phosphorylating): Moth_0262.
  D-Glyceraldehyde 3-phosphate + D-Fructose 6-phosphate <=> D-Erythrose 4-phosphate + D-Xylulose 5-phosphate. D-Fructose 6-phosphate + D-Glyceraldehyde 3-phosphate <=> D-Erythrose 4-phosphate + D-Xylulose 5-phosphate (R01067, EC 2.2.1.1). Catalysed by transketolase: Moth_0236, Moth_0237.
  D-Glyceraldehyde 3-phosphate + Sedoheptulose 7-phosphate <=> D-Xylulose 5-phosphate + D-Ribose 5-phosphate. Sedoheptulose 7-phosphate + D-Glyceraldehyde 3-phosphate <=> D-Ribose 5-phosphate + D-Xylulose 5-phosphate (R01641, EC 2.2.1.1). Catalysed by transketolase: Moth_0236, Moth_0237.
  D-Ribose 5-phosphate <=> 5-Phospho-alpha-D-ribose 1-diphosphate. ATP + D-Ribose 5-phosphate <=> AMP + 5-Phospho-alpha-D-ribose 1-diphosphate (R01049, EC 2.7.6.1). Catalysed by ribose-phosphate pyrophosphokinase: Moth_0076.
  D-Ribose 5-phosphate <=> D-Ribulose 5-phosphate (R01056, EC 5.3.1.6). Catalysed by ribose 5-phosphate isomerase B: Moth_2392.
  D-Glyceraldehyde 3-phosphate + Sedoheptulose 7-phosphate <=> D-Erythrose 4-phosphate + D-Fructose 6-phosphate. Sedoheptulose 7-phosphate + D-Glyceraldehyde 3-phosphate <=> D-Erythrose 4-phosphate + D-Fructose 6-phosphate (R08575, EC 2.2.1.2). Catalysed by transaldolase: Moth_2403.
  D-Fructose 6-phosphate <=> D-Fructose 1,6-bisphosphate. D-Fructose 1,6-bisphosphate + H2O <=> D-Fructose 6-phosphate + Orthophosphate (R00762, EC 3.1.3.11). Catalysed by fructose 1,6-bisphosphate aldolase/phosphatase: Moth_2266.
  D-Fructose 6-phosphate <=> D-Fructose 1,6-bisphosphate. Diphosphate + D-Fructose 6-phosphate <=> Orthophosphate + D-Fructose 1,6-bisphosphate (R00764, EC 2.7.1.90). Catalysed by ATP-dependent phosphofructokinase / diphosphate-dependent phosphofructokinase: Moth_1234, Moth_1738.
  2-Oxoadipate <=> Glutaryl-CoA. 2-Oxoadipate + CoA + NAD+ <=> Glutaryl-CoA + CO2 + NADH + H+ (R01933, EC 1.2.1.-). Catalysed by dihydrolipoyl dehydrogenase: Moth_1763.
  Indole <=> L-Tryptophan. L-Serine + Indole <=> L-Tryptophan + H2O (R00674, EC 4.2.1.20). Catalysed by tryptophan synthase alpha chain: Moth_1336; tryptophan synthase beta chain: Moth_1337.
  S-Adenosyl-L-methionine <=> S-Adenosylmethioninamine. S-Adenosyl-L-methionine + H+ <=> S-Adenosylmethioninamine + CO2 (R00178, EC 4.1.1.50). Catalysed by S-adenosylmethionine decarboxylase: Moth_1282.
  L-Arginine <=> Agmatine. L-Arginine <=> Agmatine + CO2 (R00566, EC 4.1.1.19). Catalysed by arginine decarboxylase: Moth_2265.
  Agmatine <=> Putrescine. Agmatine + H2O <=> Putrescine + Urea (R01157, EC 3.5.3.11). Catalysed by agmatinase: Moth_1815.
  Prephenate <=> 3-(4-Hydroxyphenyl)pyruvate. Prephenate + NAD+ <=> 3-(4-Hydroxyphenyl)pyruvate + CO2 + NADH + H+ (R01728, EC 1.3.1.12). Catalysed by prephenate dehydrogenase: Moth_1333.
  Isocitrate <=> 2-Oxoglutarate. Isocitrate + NAD+ <=> 2-Oxoglutarate + CO2 + NADH + H+ (R00709, EC 1.1.1.41). Catalysed by isocitrate dehydrogenase (NAD+): Moth_0993.
  (S)-Malate <=> Fumarate. (S)-Malate <=> Fumarate + H2O (R01082, EC 4.2.1.2). Catalysed by fumarate hydratase subunit alpha: Moth_2283; fumarate hydratase subunit beta: Moth_2282.
  alpha-D-Glucose 6-phosphate <=> beta-D-Glucose 6-phosphate (R02739, EC 5.3.1.9). Catalysed by glucose-6-phosphate isomerase, archaeal: Moth_0508; glucose/mannose-6-phosphate isomerase: Moth_0610.
  beta-D-Glucose 6-phosphate <=> D-Glucono-1,5-lactone 6-phosphate. beta-D-Glucose 6-phosphate + NADP+ <=> D-Glucono-1,5-lactone 6-phosphate + NADPH + H+ (R02736, EC 1.1.1.363, 1.1.1.49). Catalysed by glucose-6-phosphate 1-dehydrogenase: Moth_2302.
  6-Phospho-D-gluconate <=> D-Ribulose 5-phosphate. 6-Phospho-D-gluconate + NADP+ <=> D-Ribulose 5-phosphate + CO2 + NADPH + H+ (R01528, EC 1.1.1.44). Catalysed by 6-phosphogluconate dehydrogenase: Moth_1283.
  6-Phospho-D-gluconate <=> D-Ribulose 5-phosphate. 6-Phospho-D-gluconate + NAD+ <=> D-Ribulose 5-phosphate + CO2 + NADH + H+ (R10221, EC 1.1.1.343). Catalysed by 6-phosphogluconate dehydrogenase: Moth_1283.
  beta-D-Glucose 6-phosphate <=> D-Glucono-1,5-lactone 6-phosphate. beta-D-Glucose 6-phosphate + NAD+ <=> D-Glucono-1,5-lactone 6-phosphate + NADH + H+ (R10907, EC 1.1.1.363). Catalysed by glucose-6-phosphate 1-dehydrogenase: Moth_2302.
  alpha-D-Glucose 6-phosphate <=> beta-D-Fructose 6-phosphate (R02740, EC 5.3.1.9). Catalysed by glucose-6-phosphate isomerase, archaeal: Moth_0508; glucose/mannose-6-phosphate isomerase: Moth_0610.
  alpha-D-Glucose 6-phosphate <=> D-Fructose 6-phosphate (R13199, EC 5.3.1.9). Catalysed by glucose-6-phosphate isomerase, archaeal: Moth_0508; glucose/mannose-6-phosphate isomerase: Moth_0610.
  D-Glucose 6-phosphate <=> D-Glucose. ATP + D-Glucose <=> ADP + D-Glucose 6-phosphate (R00299, EC 2.7.1.2). Catalysed by glucokinase: Moth_0832.
  D-Glucose 6-phosphate <=> D-Fructose 6-phosphate (R00771, EC 5.3.1.9). Catalysed by glucose-6-phosphate isomerase, archaeal: Moth_0508; glucose/mannose-6-phosphate isomerase: Moth_0610.
  Starch <=> D-Glucose 1-phosphate. Starch + Orthophosphate <=> Amylose + D-Glucose 1-phosphate (R02111, EC 2.4.1.1). Catalysed by glycogen phosphorylase: Moth_1852; 4-alpha-glucanotransferase: Moth_1850.
  Starch <=> Maltose + Dextrin. Starch <=> Dextrin + Maltose (R02112, EC 3.2.1.133). Catalysed by cyclomaltodextrinase / maltogenic alpha-amylase / neopullulanase: Moth_1856.
  Maltodextrin <=> Maltose. Maltodextrin + H2O <=> Maltose (R11262, EC 3.2.1.133). Catalysed by cyclomaltodextrinase / maltogenic alpha-amylase / neopullulanase: Moth_1856.
  L-Homoserine <=> O-Succinyl-L-homoserine. Succinyl-CoA + L-Homoserine <=> CoA + O-Succinyl-L-homoserine (R01777, EC 2.3.1.46). Catalysed by homoserine O-acetyltransferase/O-succinyltransferase: Moth_1308.
  O-Succinyl-L-homoserine <=> Succinate + L-Cystathionine. O-Succinyl-L-homoserine + L-Cysteine <=> L-Cystathionine + Succinate (R03260, EC 2.5.1.48). Catalysed by cystathionine gamma-synthase: Moth_1989.
  Succinate <=> Succinyl-CoA. ATP + Succinate + CoA <=> ADP + Orthophosphate + Succinyl-CoA (R00405, EC 6.2.1.5). Catalysed by succinyl-CoA synthetase alpha subunit: Moth_0399; succinyl-CoA synthetase beta subunit: Moth_0397.
  Aminofructose 6-phosphate <=> Iminoerythrose 4-phosphate. Aminofructose 6-phosphate + D-Ribose 5-phosphate <=> Iminoerythrose 4-phosphate + Sedoheptulose 7-phosphate (R06590, EC 2.2.1.1). Catalysed by transketolase: Moth_0236, Moth_0237.
  AMP <=> ADP. ATP + AMP <=> 2 ADP (R00127, EC 2.7.4.3). Catalysed by adenylate kinase: Moth_2439.
  IMP <=> 1-(5'-Phosphoribosyl)-5-formamido-4-imidazolecarboxamide. IMP + H2O <=> 1-(5'-Phosphoribosyl)-5-formamido-4-imidazolecarboxamide (R01127, EC 3.5.4.10). Catalysed by phosphoribosylaminoimidazolecarboxamide formyltransferase / IMP cyclohydrolase: Moth_2044.
  IMP <=> Xanthosine 5'-phosphate. IMP + NAD+ + H2O <=> Xanthosine 5'-phosphate + NADH + H+ (R01130, EC 1.1.1.205). Catalysed by IMP dehydrogenase: Moth_1108.
  Xanthosine 5'-phosphate <=> Xanthine. Xanthosine 5'-phosphate + Diphosphate <=> Xanthine + 5-Phospho-alpha-D-ribose 1-diphosphate (R02142, EC 2.4.2.22, 2.4.2.8). Catalysed by hypoxanthine phosphoribosyltransferase: Moth_2106; xanthine phosphoribosyltransferase: Moth_0720.
  Xanthosine 5'-phosphate <=> Xanthosine. Xanthosine 5'-phosphate + H2O <=> Xanthosine + Orthophosphate (R02719, EC 3.1.3.5). Catalysed by 5'/3'-nucleotidase: Moth_1144.
  L-Asparagine <=> L-Aspartate. ATP + L-Aspartate + L-Glutamine + H2O <=> AMP + Diphosphate + L-Asparagine + L-Glutamate (R00578, EC 6.3.5.4). Catalysed by asparagine synthase (glutamine-hydrolysing): Moth_1299.
  (S)-Lactate <=> Pyruvate. (S)-Lactate + NAD+ <=> Pyruvate + NADH + H+ (R00703, EC 1.1.1.27). Catalysed by L-lactate dehydrogenase: Moth_1826.
  Ethanol <=> Acetaldehyde. Ethanol + NAD+ <=> Acetaldehyde + NADH + H+ (R00754, EC 1.1.1.1). Catalysed by alcohol dehydrogenase: Moth_1911.
  5-Phosphoribosylamine <=> 5-Phospho-alpha-D-ribose 1-diphosphate. 5-Phosphoribosylamine + Diphosphate + L-Glutamate <=> L-Glutamine + 5-Phospho-alpha-D-ribose 1-diphosphate + H2O (R01072, EC 2.4.2.14). Catalysed by amidophosphoribosyltransferase: Moth_2047.
  L-Leucine <=> 4-Methyl-2-oxopentanoate. L-Leucine + 2-Oxoglutarate <=> 4-Methyl-2-oxopentanoate + L-Glutamate (R01090, EC 2.6.1.42). Catalysed by branched-chain amino acid aminotransferase: Moth_2260.
  beta-D-Glucose <=> beta-D-Glucose 6-phosphate. ATP + beta-D-Glucose <=> ADP + beta-D-Glucose 6-phosphate (R01600, EC 2.7.1.2). Catalysed by glucokinase: Moth_0832.
  Apo-[acyl-carrier protein] <=> Acyl-carrier protein. CoA + Apo-[acyl-carrier protein] <=> Adenosine 3',5'-bisphosphate + Acyl-carrier protein (R01625, EC 2.7.8.7). Catalysed by holo-[acyl-carrier protein] synthase: Moth_2169.
  alpha-D-Glucose <=> alpha-D-Glucose 6-phosphate. ATP + alpha-D-Glucose <=> ADP + alpha-D-Glucose 6-phosphate (R01786, EC 2.7.1.2). Catalysed by glucokinase: Moth_0832.
  N-Acetylornithine <=> N-Acetyl-L-glutamate 5-semialdehyde. N-Acetylornithine + 2-Oxoglutarate <=> N-Acetyl-L-glutamate 5-semialdehyde + L-Glutamate (R02283, EC 2.6.1.11). Catalysed by acetylornithine/N-succinyldiaminopimelate aminotransferase: Moth_2287.
  5-Phosphoribosylamine <=> 5'-Phosphoribosylglycinamide. ATP + 5-Phosphoribosylamine + Glycine <=> ADP + Orthophosphate + 5'-Phosphoribosylglycinamide (R04144, EC 6.3.4.13). Catalysed by phosphoribosylamine---glycine ligase: Moth_2043.
  5'-Phosphoribosylglycinamide <=> 5'-Phosphoribosyl-N-formylglycinamide. 10-Formyltetrahydrofolate + 5'-Phosphoribosylglycinamide <=> Tetrahydrofolate + 5'-Phosphoribosyl-N-formylglycinamide (R04325, EC 2.1.2.2). Catalysed by phosphoribosylglycinamide formyltransferase 1: Moth_2045.
  5'-Phosphoribosyl-N-formylglycinamide <=> 2-(Formamido)-N1-(5'-phosphoribosyl)acetamidine. ATP + 5'-Phosphoribosyl-N-formylglycinamide + L-Glutamine + H2O <=> ADP + Orthophosphate + 2-(Formamido)-N1-(5'-phosphoribosyl)acetamidine + L-Glutamate (R04463, EC 6.3.5.3). Catalysed by phosphoribosylformylglycinamidine synthase subunit PurS: Moth_2050; phosphoribosylformylglycinamidine synthase subunit PurQ / glutaminase: Moth_2049; phosphoribosylformylglycinamidine synthase subunit PurL: Moth_2048.
  2-(Formamido)-N1-(5'-phosphoribosyl)acetamidine <=> Aminoimidazole ribotide. ATP + 2-(Formamido)-N1-(5'-phosphoribosyl)acetamidine <=> ADP + Orthophosphate + Aminoimidazole ribotide (R04208, EC 6.3.3.1). Catalysed by phosphoribosylformylglycinamidine cyclo-ligase: Moth_2046.
  5-Carboxyamino-1-(5-phospho-D-ribosyl)imidazole <=> 1-(5-Phospho-D-ribosyl)-5-amino-4-imidazolecarboxylate (R07405, EC 5.4.99.18). Catalysed by 5-(carboxyamino)imidazole ribonucleotide mutase: Moth_2053.
  1-(5-Phospho-D-ribosyl)-5-amino-4-imidazolecarboxylate <=> 1-(5'-Phosphoribosyl)-5-amino-4-(N-succinocarboxamide)-imidazole. ATP + 1-(5-Phospho-D-ribosyl)-5-amino-4-imidazolecarboxylate + L-Aspartate <=> ADP + Orthophosphate + 1-(5'-Phosphoribosyl)-5-amino-4-(N-succinocarboxamide)-imidazole (R04591, EC 6.3.2.6). Catalysed by phosphoribosylaminoimidazole-succinocarboxamide synthase: Moth_2051.
  1-(5'-Phosphoribosyl)-5-amino-4-(N-succinocarboxamide)-imidazole <=> 1-(5'-Phosphoribosyl)-5-amino-4-imidazolecarboxamide. 1-(5'-Phosphoribosyl)-5-amino-4-(N-succinocarboxamide)-imidazole <=> Fumarate + 1-(5'-Phosphoribosyl)-5-amino-4-imidazolecarboxamide (R04559, EC 4.3.2.2). Catalysed by adenylosuccinate lyase: Moth_2052.
  1-(5'-Phosphoribosyl)-5-amino-4-imidazolecarboxamide <=> 1-(5'-Phosphoribosyl)-5-formamido-4-imidazolecarboxamide. 10-Formyltetrahydrofolate + 1-(5'-Phosphoribosyl)-5-amino-4-imidazolecarboxamide <=> Tetrahydrofolate + 1-(5'-Phosphoribosyl)-5-formamido-4-imidazolecarboxamide (R04560, EC 2.1.2.3). Catalysed by phosphoribosylaminoimidazolecarboxamide formyltransferase / IMP cyclohydrolase: Moth_2044.
  2-Octaprenyl-6-methoxy-1,4-benzoquinone <=> 2-Octaprenyl-3-methyl-6-methoxy-1,4-benzoquinone. 2-Octaprenyl-6-methoxy-1,4-benzoquinone + S-Adenosyl-L-methionine <=> 2-Octaprenyl-3-methyl-6-methoxy-1,4-benzoquinone + S-Adenosyl-L-homocysteine (R04990). Catalysed by demethylmenaquinone methyltransferase / 2-methoxy-6-polyprenyl-1,4-benzoquinol methylase: Moth_1280.
  UDP-glucose <=> D-Glucose 1-phosphate. UTP + D-Glucose 1-phosphate <=> Diphosphate + UDP-glucose (R00289, EC 2.7.7.9). Catalysed by UTP--glucose-1-phosphate uridylyltransferase: Moth_1369.
  UDP-glucose <=> alpha,alpha'-Trehalose 6-phosphate. UDP-glucose + alpha-D-Glucose 6-phosphate <=> UDP + alpha,alpha'-Trehalose 6-phosphate (R02737, EC 2.4.1.15). Catalysed by trehalose 6-phosphate synthase: Moth_1367.
  alpha,alpha'-Trehalose 6-phosphate <=> alpha,alpha-Trehalose. alpha,alpha'-Trehalose 6-phosphate + H2O <=> alpha,alpha-Trehalose + Orthophosphate (R02778, EC 3.1.3.12). Catalysed by trehalose 6-phosphate phosphatase: Moth_1368.
  Enzyme N6-(dihydrolipoyl)lysine + NAD+ <=> Enzyme N6-(lipoyl)lysine + NADH + H+ (R07618, EC 1.8.1.4). Catalysed by dihydrolipoyl dehydrogenase: Moth_1763.

Other genes on the map:
  Moth_0607: pyruvate phosphate dikinase [K01006; EC 2.7.9.1]
  Moth_0944: phosphate:acyl-[acyl carrier protein] acyltransferase [K03621; EC 2.3.1.274]

Modules complete in this genome:
  Lysine biosynthesis, DAP aminotransferase pathway, aspartate => lysine (M00527)
  Valine/isoleucine biosynthesis, pyruvate => valine / 2-oxobutanoate => isoleucine (M00019)
  Cysteine biosynthesis, serine => cysteine (M00021)
  Shikimate pathway, phosphoenolpyruvate + erythrose-4P => chorismate (M00022)
  Tryptophan biosynthesis, chorismate => tryptophan (M00023)
  C10-C20 isoprenoid biosynthesis, bacteria (M00364)
  Histidine biosynthesis, PRPP => histidine (M00026)
  Threonine biosynthesis, aspartate => homoserine => threonine (M00018)
  C5 isoprenoid biosynthesis, non-mevalonate pathway (M00096)
  Leucine biosynthesis, 2-oxoisovalerate => 2-oxoisocaproate (M00432)
  Heme biosynthesis, archaea, siroheme => heme (M00847)
